One subsystem of EMBL GEMs Caulobacter crescentus NA1000, a genome-scale metabolic model of Caulobacter crescentus NA1000: 39 reactions and 18 genes.
The model file names no subsystems; reactions are grouped by the subsystem or pathway that their identifiers have in BiGG, VMH, KEGG or MetaCyc, so a group may be only a fragment of its pathway.

1. 3-deoxy -D-manno-octulosonic -acid 8-phosphate synthase, EC 2.5.1.55
   D-Arabinose 5-phosphate + H2O + Phosphoenolpyruvate => 3-Deoxy-D-manno-octulosonate 8-phosphate + Phosphate  (cytosol)
   Genes: CCNA_01496

2. 3-deoxy-manno-octulosonate-8-phosphatase, EC 3.1.3.45
   H2O + 3-Deoxy-D-manno-octulosonate 8-phosphate => 3-Deoxy-D-manno-2-octulosonate + Phosphate  (cytosol)

3. 3-deoxy-manno-octulosonate cytidylyltransferase, EC 2.7.7.38
   CTP + 3-Deoxy-D-manno-2-octulosonate => CMP-3-deoxy-D-manno-octulosonate + Diphosphate  (cytosol)
   Genes: CCNA_03029

4. 3-deoxy-D-manno-octulosonic acid transferase, EC 2.4.99.12
   CMP-3-deoxy-D-manno-octulosonate + 2,3,2'3'-Tetrakis(beta-hydroxymyristoyl)-D-glucosaminyl-1,6-beta-D-glucosamine 1,4'-bisphosphate => CMP + H+ + KDO-lipid IV(A)  (cytosol)
   Genes: CCNA_00304

5. 3-deoxy-D-manno-octulosonic acid transferase, EC 2.4.99.13
   CMP-3-deoxy-D-manno-octulosonate + KDO-lipid IV(A) => CMP + H+ + KDO(2)-lipid IV(A)  (cytosol)
   Genes: CCNA_00304

6. 3-deoxy-D-manno-octulosonic acid transferase (glucosediaminyl)
   CMP-3-deoxy-D-manno-octulosonate + KDO-lipid IV(A) (glucosediaminyl) => CMP + H+ + KDO(2)-lipid IV(A) (glucosediaminyl)  (cytosol)

7. Endotoxin Synthesis (lauroyl transferase) (glucosediaminyl)
   Dodecanoyl-ACP (n-C12:0ACP) + KDO(2)-lipid IV(A) (glucosediaminyl) => Acyl carrier protein + KDO(2)-lipid IV(A) with laurate (glucosediaminyl)  (cytosol)

8. UDP-N-acetylglucosamine acyltransferase, EC 2.3.1.129
   (R)-3-Hydroxytetradecanoyl-[acyl-carrier protein] + UDP-N-acetyl-D-glucosamine <=> Acyl carrier protein + UDP-3-O-(3-hydroxytetradecanoyl)-N-acetylglucosamine  (cytosol)
   Genes: lpxA or (CCNA_01749 and lpxA)

9. UDP-2-N-acetylglucose-2,3-diamine acyltransferase
   (R)-3-Hydroxytetradecanoyl-[acyl-carrier protein] + UDP-2-N-acetylglucose-2,3-diamine <=> Acyl carrier protein + H+ + UDP-3-N-(3-hydroxytetradecanoyl)-2-N-acetylglucosediamine  (cytosol)
   Genes: lpxA

10. UDP-3-N-2-N-acetylglucosediamine deacetylase
   H2O + UDP-3-N-(3-hydroxytetradecanoyl)-2-N-acetylglucosediamine => Acetate + UDP-3-N-(3-hydroxytetradecanoyl)-glucose-2,3-diamine  (cytosol)

11. UDP-3-N-(3-hydroxymyristoyl)glucosediamine 2-N-acyltransferase
   (R)-3-Hydroxytetradecanoyl-[acyl-carrier protein] + UDP-3-N-(3-hydroxytetradecanoyl)-glucose-2,3-diamine => Acyl carrier protein + H+ + UDP-2,3-bis(3-hydroxytetradecanoyl)glucosediamine  (cytosol)
   Genes: lpxD

12. Lipid A disaccaride synthase (glucosediaminyl)
   2,3-Bis(3-hydroxytetradecanoyl)-beta-D-glucosediamine 1-phosphate + UDP-2,3-bis(3-hydroxytetradecanoyl)glucosediamine => H+ + UDP + Lipid A Disaccharide (glucosediaminyl)  (cytosol)
   Genes: lpxB

13. Tetraacyldisaccharide 4'kinase (glucosediaminyl)
   ATP + Lipid A Disaccharide (glucosediaminyl) => ADP + H+ + 2,3,2'3'-Tetrakis(beta-hydroxymyristoyl)-D-glucosaminyl-1,6-beta-D-glucosediaminyl 1,4'-bisphosphate  (cytosol)
   Genes: lpxK

14. 3-deoxy-D-manno-octulosonic acid transferase (glucosediaminyl)
   CMP-3-deoxy-D-manno-octulosonate + 2,3,2'3'-Tetrakis(beta-hydroxymyristoyl)-D-glucosaminyl-1,6-beta-D-glucosediaminyl 1,4'-bisphosphate => CMP + H+ + KDO-lipid IV(A) (glucosediaminyl)  (cytosol)

15. UDP-N-2,N-3-di-(3-hydroxyacyl)glucosediamine pyrophosphatase
   H2O + UDP-2,3-bis(3-hydroxytetradecanoyl)glucosediamine => 2 H+ + UMP + 2,3-Bis(3-hydroxytetradecanoyl)-beta-D-glucosediamine 1-phosphate  (cytosol)
   Genes: CCNA_03454

16. UDP-3-O-acetylglucosamine deacetylase, EC 3.5.1.108
   H2O + UDP-3-O-(3-hydroxytetradecanoyl)-N-acetylglucosamine => Acetate + UDP-3-O-(3-hydroxytetradecanoyl)-D-glucosamine  (cytosol)
   Genes: lpxC

17. UDP-3-O-(3-hydroxymyristoyl)glucosamine acyltransferase, EC 2.3.1.191
   (R)-3-Hydroxytetradecanoyl-[acyl-carrier protein] + UDP-3-O-(3-hydroxytetradecanoyl)-D-glucosamine => Acyl carrier protein + H+ + UDP-2,3-bis(3-hydroxytetradecanoyl)glucosamine  (cytosol)
   Genes: lpxD

18. Lipid A disaccaride synthase, EC 2.4.1.182
   2,3-Bis(3-hydroxytetradecanoyl)-beta-D-glucosaminyl 1-phosphate + UDP-2,3-bis(3-hydroxytetradecanoyl)glucosamine => H+ + Lipid A Disaccharide + UDP  (cytosol)
   Genes: lpxB

19. Tetraacyldisaccharide 4'kinase, EC 2.7.1.130
   ATP + Lipid A Disaccharide => ADP + H+ + 2,3,2'3'-Tetrakis(beta-hydroxymyristoyl)-D-glucosaminyl-1,6-beta-D-glucosamine 1,4'-bisphosphate  (cytosol)
   Genes: lpxK

20. UDP-sugar hydrolase, EC 3.6.1.54
   H2O + UDP-2,3-bis(3-hydroxytetradecanoyl)glucosamine => 2 H+ + 2,3-Bis(3-hydroxytetradecanoyl)-beta-D-glucosaminyl 1-phosphate + UMP  (cytosol)
   Genes: CCNA_03454

21. Endotoxin Synthesis (myristoyl transferase) (glucosediaminyl)
   Myristoyl-ACP (n-C14:0ACP) + KDO(2)-lipid IV(A) with laurate (glucosediaminyl) => Acyl carrier protein + KDO(2)-lipid (A) (glucosediaminyl)  (cytosol)

22. Heptosyltransferase I (LPS core synthesis) (glucosediaminyl)
   ADP-L-glycero-D-manno-heptose + KDO(2)-lipid (A) (glucosediaminyl) => ADP + H+ + Heptosyl-kdo2-lipidA (glucosediaminyl)  (cytosol)

23. Heptosyltransferase II (LPS core synthesis) (glucosediaminyl)
   ADP-L-glycero-D-manno-heptose + Heptosyl-kdo2-lipidA (glucosediaminyl) => ADP + H+ + Heptosyl-heptosyl-kdo2-lipidA (glucosediaminyl)  (cytosol)
   Genes: CCNA_00390

24. Glucosyltransferase (LPS core synthesis) (glucosediamine) (glucosyl-(1->4Hep1)-heptosyl-(1->3)-heptosyl-(1->5)-kdo2-lipidA)
   UDPglucose + Heptosyl-heptosyl-kdo2-lipidA (glucosediaminyl) => H+ + UDP + Glucosyl-heptosyl-heptosyl-kdo2-lipidA (glucosediamine)  (cytosol)

25. Heptosyltransferase (LPS core synthesis) (glucosediamine) (heptosyl-(1->3Hep2)-glucosyl-(1->4Hep1)-heptosyl-(1->3)-heptosyl-(1->5)-kdo2-lipidA)
   ADP-L-glycero-D-manno-heptose + Glucosyl-heptosyl-heptosyl-kdo2-lipidA (glucosediamine) => ADP + H+ + Heptosyl-glucosyl-heptosyl-heptosyl-kdo2-lipidA (glucosediamine)  (cytosol)

26. Geobacter metallireucens modelified lipid A transport via ABC system (periplasm)
   ATP [cytosol] + H2O [cytosol] + Heptosyl-glucosyl-heptosyl-heptosyl-kdo2-lipidA (glucosediamine) [cytosol] => ADP [cytosol] + H+ [cytosol] + Phosphate [cytosol] + Heptosyl-glucosyl-heptosyl-heptosyl-kdo2-lipidA (glucosediamine) [periplasm]
   Genes: CCNA_00307

27. 4-amino-4-deoxy-L-arabinotransferase (LPS lipid A modification, periplasmic face of membrane))
   Undecaprenyl phosphate-4-amino-4-deoxy-L-arabinose + Heptosyl-glucosyl-heptosyl-heptosyl-kdo2-lipidA (glucosediamine) => Undecaprenyl phosphate + 4-Amino-4-deoxy-L-arabinose modified core oligosaccharide lipid A (G. metallireducens, variant 2)  (periplasm)

28. G. metallireducens core lipid A transport via ABC system (periplasm to extracellular)
   ATP [cytosol] + H2O [cytosol] + 4-Amino-4-deoxy-L-arabinose modified core oligosaccharide lipid A (G. metallireducens, variant 2) [periplasm] => ADP [cytosol] + H+ [cytosol] + Phosphate [cytosol] + 4-Amino-4-deoxy-L-arabinose modified core oligosaccharide lipid A (G. metallireducens, variant 2) [extracellular space]

29. Undecaprenyl phosphate transport (cytoplasm to periplasm)
   Undecaprenyl phosphate [periplasm] => Undecaprenyl phosphate [cytosol]

30. Sedoheptulose 7-phosphate isomerase, EC 5.3.1.28
   Sedoheptulose 7-phosphate => D-Glycero-D-manno-heptose 7-phosphate  (cytosol)

31. D-glycero-D-manno-heptose 7-phosphate kinase
   ATP + D-Glycero-D-manno-heptose 7-phosphate => ADP + D-Glycero-D-manno-heptose 1,7-bisphosphate + H+  (cytosol)
   Genes: rfaE

32. D-glycero-D-manno-heptose 1,7-bisphosphate phosphatase
   D-Glycero-D-manno-heptose 1,7-bisphosphate + H2O => D-Glycero-D-manno-heptose 1-phosphate + Phosphate  (cytosol)
   Genes: CCNA_03731

33. D-glycero-D-manno-hepose 1-phosphate adenyltransferase, EC 2.7.7.70
   ATP + D-Glycero-D-manno-heptose 1-phosphate + H+ => ADP-D-glycero-D-manno-heptose + Diphosphate  (cytosol)
   Genes: rfaE

34. ADP-D-glycero-D-manno-heptose epimerase, EC 5.1.3.20
   ADP-D-glycero-D-manno-heptose => ADP-L-glycero-D-manno-heptose  (cytosol)
   Genes: CCNA_01497

35. UDP-N-acetylglucosamine 3-dehydrogenase, NAD-dependent
   NAD+ + UDP-N-acetyl-D-glucosamine <=> H+ + NADH + UDP-2-acetamido-2-deoxy-alpha-D-ribo-hexopyranos-3-ulose  (cytosol)
   Genes: CCNA_02094

36. UDP-2-acetamido-2-deoxy-alpha-D-ribo-hexopyranos-3-ulose 3-aminotransferase
   L-Glutamate + UDP-2-acetamido-2-deoxy-alpha-D-ribo-hexopyranos-3-ulose <=> 2-Oxoglutarate + UDP-2-N-acetylglucose-2,3-diamine  (cytosol)
   Genes: CCNA_03726

37. UDP-4''-ketopentose:UDP-4-amino-4-deoxy-L-arabinose aminotransferase, EC 2.6.1.87
   L-Glutamate + UDP-4-keto-pyranose <=> 2-Oxoglutarate + Uridine 5''-diphospho-{beta}-4-deoxy-4-amino-L-arabinose  (cytosol)
   Genes: CCNA_00234

38. UDP-glucuronate C-4'' decarboxylase, EC 1.1.1.305
   NAD+ + UDP-D-glucuronate => CO2 + NADH + UDP-4-keto-pyranose  (cytosol)

39. Transport (cytoplasm to periplasm)
   Undecaprenyl phosphate-4-amino-4-deoxy-L-arabinose [cytosol] => Undecaprenyl phosphate-4-amino-4-deoxy-L-arabinose [periplasm]

Genes: CCNA_01497, CCNA_00307, rfaE, CCNA_03731, CCNA_00390, CCNA_03029, CCNA_01496, lpxB, CCNA_00304, lpxK, lpxD, CCNA_02094, CCNA_03726, lpxA, CCNA_01749, CCNA_00234, lpxC, CCNA_03454

Subsystem: Lipopolysaccharide Biosynthesis / Recycling